AGORA2 Escherichia coli DEC4F: Aminobenzoate degradation
Organism: Escherichia coli DEC4F
4 reactions and 7 genes.

reaction | equation | compartment | EC | gene rule | PMID
4HBZCL: 4 hydroxybenzoate carboxy lyase phenol forming | 4-hydroxybenzoate + H+ <=> CO2 + Phenol | cytosol | - | BC56_RS02795 | -
4NTPPH2: 4-Nitrophenyl phosphate phosphohydrolase | 4-nitrophenyl phosphate(2-) + H2O => H+ + phosphate + 4-Hydroxynitrobenzene, p-Nitrophenol | cytosol | 3.1.3.1, 3.1.3.2, 3.1.3.41 | (BC56_RS23400 or WP_001301493.1) or (WP_000114286.1 or WP_000985542.1) | -
AAT: ATP:anthranilate N-adenylyltransferase | anthranilate + ATP <=> N-Adenylylanthranilate + Diphosphate | cytosol | - | BC56_RS00080 | -
BZAMAH: Acylamide aminohydrolase | Benzamide + H2O => benzoate + Ammonium | cytosol | 3.5.1.4 | BC56_RS24205 | -

Genes: BC56_RS02795, BC56_RS23400, WP_001301493.1, WP_000114286.1, WP_000985542.1, BC56_RS00080, BC56_RS24205